Path2Models BMID000000141263: Reactions with no subsystem
Organism: Yersinia pestis (strain D182038)
21 reactions and 49 genes.

1. succinate:acceptor oxidoreductase (MNXR56677_i), EC 1.3.99.1
   AH2 + fumarate(2-) <-> succinate(2-) + an oxidized electron acceptor  (intracellular)
   Genes: YPD8_0311 or YPD8_0312 or YPD8_0313 or YPD8_0314 or YPD8_1162 or YPD8_1164 or YPD8_1165

2. R02508 (MNXR15065_i), EC 2.5.1.48
   H(+) + succinate(2-) + cystathionine <-> L-cysteine zwitterion + O-succinyl-L-homoserinate(1-)  (intracellular)
   Genes: YPD8_0101

3. O3-acetyl-L-serine:thiosulfate 2-amino-2-carboxyethyltransferase (reducing, L-cysteine-forming) (MNXR15807_i), EC 2.5.1.47, 2.5.1.49, 4.2.99.8
   H(+) + thioredoxin + trioxidosulfanidosulfate(1-) + O-acetyl-L-serine zwitterion <-> thioredoxin disulfide + acetate + L-cysteine zwitterion + HSO(3)(-)  (intracellular)
   Genes: YPD8_2616 or YPD8_2632 or YPD8_2748 or YPD8_3542

4. citrate oxaloacetate-lyase (forming acetate from the pro-S carboxymethyl group of citrate) (MNXR1171_i), EC 4.1.3.6
   citrate <-> acetate + oxaloacetate  (intracellular)
   Genes: YPD8_1853 or YPD8_1166

5. methanol:hydrogen-peroxide oxidoreductase (MNXR4427_i), EC 1.11.1.21, 1.11.1.6, 1.11.1.7
   2 H2O + formaldehyde <-> methanol + hydrogen peroxide  (intracellular)
   Genes: YPD8_1074 or YPD8_2907

6. R07462 (MNXR17316_i), EC 2.7.7.73
   C15814 <-> C15815  (intracellular)
   Genes: YPD8_3293

7. R07465 (MNXR17319_i)
   2-iminoacetate + C15815 + L-tyrosine zwitterion <-> 4-methyl-5-(2-phosphonatooxyethyl)thiazole(2-)  (intracellular)
   Genes: YPD8_3294

8. R07464 (MNXR17318_i)
   4-methyl-5-(2-phosphonatooxyethyl)thiazole(2-) <-> C15815 + 1-deoxy-D-xylulose 5-phosphate(2-) + L-tyrosine zwitterion  (intracellular)
   Genes: YPD8_3294 or YPD8_3295

9. Cystathionine L-homocysteine-lyase (deaminating) (MNXR14767_i), EC 4.4.1.8
   H2O + cystathionine <-> homocysteine zwitterion + NH4(+) + pyruvate  (intracellular)
   Genes: YPD8_0246 or YPD8_0591 or YPD8_2627

10. 2-Acetolactate pyruvate-lyase (carboxylating) (MNXR56370_i), EC 2.2.1.6
   pyruvate + 2-Hydroxyethyl-ThPP <-> H(+) + 2-acetyllactate + Thiamine diphosphate  (intracellular)
   Genes: YPD8_0472 or YPD8_0473 or YPD8_1399 or YPD8_1400 or YPD8_3437

11. pyruvate:NAD+ 2-oxidoreductase (CoA-acetylating) (MNXR4132_i), EC 1.2.1.-, 1.2.1.51, 1.2.4.1, 1.8.1.4, 2.3.1.12
   CoA + pyruvate + NAD(+) <-> NADH(2-) + CO(2) + acetyl-CoA(4-)  (intracellular)
   Genes: YPD8_0919 or YPD8_3001 or YPD8_3002 or YPD8_3003 or YPD8_3453

12. Acetyl-CoA:carbon-dioxide ligase (ADP-forming) (MNXR48676_i), EC 6.4.1.2
   acetyl-CoA(4-) + Carboxybiotin-carboxyl-carrier protein <-> malonyl-CoA(5-) + Holo-[carboxylase]  (intracellular)
   Genes: YPD8_1227 or YPD8_2517 or YPD8_3194 or YPD8_3195

13. biotin-carboxyl-carrier-protein:carbon-dioxide ligase (ADP-forming) (MNXR48675_i), EC 6.3.4.14
   ATP + bicarbonate + Holo-[carboxylase] <-> Carboxybiotin-carboxyl-carrier protein + ADP + phosphate  (intracellular)
   Genes: YPD8_3195 or YPD8_1227 or YPD8_2517 or YPD8_3194

14. 2-Oxoglutarate dehydrogenase complex (MNXR595_i), EC 1.2.1.52, 1.2.4.2, 1.8.1.4, 2.3.1.61
   CoA + 2-oxoglutarate + NAD(+) <-> NADH(2-) + CO(2) + succinyl-CoA(5-)  (intracellular)
   Genes: YPD8_1160 or YPD8_1161 or YPD8_3001 or YPD8_3453

15. 2-oxoglutarate:[dihydrolipoyllysine-residue succinyltransferase]-lipoyllysine 2-oxidoreductase (decarboxylating, acceptor-succinylating) (MNXR48458_i), EC 1.2.4.2
   2 H(+) + 2-oxoglutarate + Enzyme N6-(lipoyl)lysine <-> CO(2) + [Dihydrolipoyllysine-residue succinyltransferase] S-succinyldihydrolipoyllysine  (intracellular)
   Genes: YPD8_1160 or YPD8_1161 or YPD8_3001 or YPD8_3453

16. R09094 (MNXR55423_i)
   H(+) + formate <-> CO(2) + H2  (intracellular)
   Genes: YPD8_0300 or YPD8_3576 or YPD8_3577 or YPD8_3578 or YPD8_3579

17. RXN-13158.c (MNXR5662_i), EC 1.1.1.85
   NAD(+) + (2R,3S)-3-isopropylmalate(2-) <-> NADH(2-) + CO(2) + 4-methyl-2-oxopentanoate  (intracellular)
   Genes: YPD8_0467

18. L-Histidinol:NAD+ oxidoreductase (MNXR2968_i), EC 1.1.1.23
   3 H(+) + 2 NADH(2-) + L-histidine zwitterion <-> L-histidinol(1+) + H2O + 2 NAD(+)  (intracellular)
   Genes: YPD8_1568

19. citrate hydroxymutase (MNXR30608_i), EC 4.2.1.3
   isocitrate(3-) <-> citrate  (intracellular)
   Genes: YPD8_1341 or YPD8_2999

20. 3-isopropylmalate dehydratase (MNXR6217_i), EC 4.2.1.33
   (2S)-2-isopropylmalate(2-) <-> (2R,3S)-3-isopropylmalate(2-)  (intracellular)
   Genes: YPD8_0466 or YPD8_0465

21. BIOMASS_REACTION
   glycine + L-tyrosine zwitterion + L-aspartate(1-) + L-lysinium(1+) + L-threonine zwitterion + L-isoleucine zwitterion + L-leucine zwitterion + L-valine zwitterion + L-argininium(1+) + L-asparagine zwitterion + glutamate(1-) + L-glutamine zwitterion + L-proline + L-histidine zwitterion + L-alanine zwitterion + L-serine + L-cysteine zwitterion + L-methionine zwitterion + L-phenylalanine + L-tryptophan zwitterion + AMP + GMP(3-) + CMP + UMP(2-) + dAMP + dGMP(2-) + dCMP(2-) + dTMP + glycogen + ATP -> ADP + phosphate + biomass  (biomass)

Genes: YPD8_0311, YPD8_0312, YPD8_0313, YPD8_0314, YPD8_1162, YPD8_1164, YPD8_1165, YPD8_1853, YPD8_1166, YPD8_3195, YPD8_1227, YPD8_2517, YPD8_3194, YPD8_2616, YPD8_2632, YPD8_2748, YPD8_3542, YPD8_0472, YPD8_0473, YPD8_1399, YPD8_1400, YPD8_3437, YPD8_1074, YPD8_2907, YPD8_3294, YPD8_3295, YPD8_3293, YPD8_0101, YPD8_0246, YPD8_0591, YPD8_2627, YPD8_1341, YPD8_2999, YPD8_0919, YPD8_3001, YPD8_3002, YPD8_3003, YPD8_3453, YPD8_1160, YPD8_1161, YPD8_0300, YPD8_3576, YPD8_3577, YPD8_3578, YPD8_3579, YPD8_0467, YPD8_0466, YPD8_0465, YPD8_1568